KBase model GCF_000019165.1: Glyoxylate and dicarboxylate metabolism
Organism: Heliomicrobium modesticaldum Ice1
9 reactions and 11 genes.
The model file names no subsystems; reactions are grouped by the subsystem or pathway that their identifiers have in BiGG, VMH, KEGG or MetaCyc, so a group may be only a fragment of its pathway.

- (R)-3-Hydroxybutanoyl-CoA <=> H2O + Crotonyl-CoA in the cytosol. (3R)-3-Hydroxybutanoyl-CoA hydro-lyase (EC 4.2.1.55), encoded by HM1_RS04905.
- Tartrate => H2O + Oxaloacetate in the cytosol. (R,R)-tartrate hydro-lyase (oxaloacetate-forming) (EC 4.2.1.32), encoded by HM1_RS01465 or HM1_RS01470.
- NAD + Formate => NADH + CO2 in the cytosol. Formate:NAD+ oxidoreductase (EC 1.17.1.9, 1.2.1.2), encoded by HM1_RS07810 or HM1_RS09020.
- H2O + 2-Phosphoglycolate => Phosphate + Glycolate in the cytosol. 2-Phosphoglycolate phosphohydrolase (EC 3.1.3.18), encoded by HM1_RS01815 and HM1_RS07300.
- NADP + Glycolate <=> NADPH + Glyoxalate + H+ in the cytosol. Glycolate:NADP+ oxidoreductase (EC 1.1.1.26, 1.1.1.79), encoded by HM1_RS05455.
- NAD + Glycolate <=> NADH + Glyoxalate + H+ in the cytosol. Glycolate:NAD+ oxidoreductase (EC 1.1.1.26, 1.1.1.29, 1.1.99.14), encoded by HM1_RS05455.
- H2O + NAD + Glyoxalate <=> NADH + 2 H+ + Oxalate in the cytosol. aldehyde dehydrogenase (glyoxylate, NAD), encoded by HM1_RS07285.
- O2 + Glycolate => H2O2 + Glyoxalate in the cytosol. Glycolate:oxygen 2-oxidoreductase (EC 1.1.3.15), encoded by HM1_RS01915 and HM1_RS01920.
- H2O + NAD + Glycolaldehyde => NADH + 2 H+ + Glycolate in the cytosol. glycolaldehyde:NAD+ oxidoreductase (EC 1.2.1.21), no gene assigned.